Histidine metabolism in an organism or community that the file does not name
Subsystem of iJN678_acetate_mutant (SBGlab/PROMICON), a genome-scale metabolic model of an organism or community that the file does not name. It holds 11 reactions and 13 genes.
The model file names no subsystems; reactions are grouped by the subsystem or pathway that their identifiers have in BiGG, VMH, KEGG or MetaCyc, so a group may be only a fragment of its pathway.

- H2O + Nicotinamide adenine dinucleotide + Imidazole-4-acetaldehyde → 2 H+ + Nicotinamide adenine dinucleotide - reduced + Imidazole-4-acetate in the cytosol. Imidazole acetaldeyde dehydrogenase (EC 1.2.1.3), encoded by SGL_RS15360.
- ATP + Alpha-D-Ribose 5-phosphate ⇌ H+ + 5-Phospho-alpha-D-ribose 1-diphosphate + AMP in the cytosol. Phosphoribosylpyrophosphate synthetase (EC 2.7.6.1), encoded by SGL_RS15555.
- ATP + 5-Phospho-alpha-D-ribose 1-diphosphate → Diphosphate + 1-(5-Phosphoribosyl)-ATP in the cytosol. ATP phosphoribosyltransferase (EC 2.4.2.17), encoded by SGL_RS16845 and SGL_RS17420.
- H2O + 1-(5-Phosphoribosyl)-ATP → H+ + Diphosphate + 1-(5-Phosphoribosyl)-AMP in the cytosol. Phosphoribosyl-ATP pyrophosphatase (EC 3.6.1.31), encoded by SGL_RS18375.
- H2O + 1-(5-Phosphoribosyl)-AMP → 1-(5-Phosphoribosyl)-5-[(5-phosphoribosylamino)methylideneamino]imidazole-4-carboxamide in the cytosol. Phosphoribosyl-AMP cyclohydrolase (EC 3.5.4.19), encoded by SGL_RS18375.
- 1-(5-Phosphoribosyl)-5-[(5-phosphoribosylamino)methylideneamino]imidazole-4-carboxamide → 5-[(5-phospho-1-deoxyribulos-1-ylamino)methylideneamino]-1-(5-phosphoribosyl)imidazole-4-carboxamide in the cytosol. 1-(5-phosphoribosyl)-5-[(5-phosphoribosylamino)methylideneamino)imidazole-4-carboxamide isomerase (EC 5.3.1.16), encoded by SGL_RS17225.
- L-Glutamine + 5-[(5-phospho-1-deoxyribulos-1-ylamino)methylideneamino]-1-(5-phosphoribosyl)imidazole-4-carboxamide → H+ + 5-Amino-1-(5-Phospho-D-ribosyl)imidazole-4-carboxamide + L-Glutamate + D-erythro-1-(Imidazol-4-yl)glycerol 3-phosphate in the cytosol. Imidazole-glycerol-3-phosphate synthase (EC 2.4.2.-, 4.1.3.-, 4.3.2.), encoded by SGL_RS10250 or SGL_RS15330.
- D-erythro-1-(Imidazol-4-yl)glycerol 3-phosphate → H2O + 3-(Imidazol-4-yl)-2-oxopropyl phosphate in the cytosol. Imidazoleglycerol-phosphate dehydratase (EC 4.2.1.19), encoded by SGL_RS15395.
- L-Glutamate + 3-(Imidazol-4-yl)-2-oxopropyl phosphate → 2-Oxoglutarate + L-Histidinol phosphate in the cytosol. Histidinol-phosphate transaminase (EC 2.6.1.9), encoded by SGL_RS08515.
- H2O + L-Histidinol phosphate → Phosphate + L-Histidinol in the cytosol. Histidinol-phosphatase (EC 3.1.3.15), encoded by SGL_RS15280.
- H2O + 2 Nicotinamide adenine dinucleotide + L-Histidinol → 3 H+ + 2 Nicotinamide adenine dinucleotide - reduced + L-Histidine in the cytosol. Histidinol dehydrogenase (EC 1.1.1.23), encoded by SGL_RS03870 or SGL_RS04465.

Genes: SGL_RS16845, SGL_RS17420, SGL_RS15280, SGL_RS15360, SGL_RS03870, SGL_RS04465, SGL_RS08515, SGL_RS15395, SGL_RS10250, SGL_RS15330, SGL_RS18375, SGL_RS17225, SGL_RS15555